Cardiolipin Biosynthesis CL(18:1(9Z)/20:3(5Z,8Z,11Z)/20:4(8Z,11Z,14Z,17Z)/20:4(8Z,11Z,14Z,17Z)) (SMP0085009, PW086027)

Organism: Caenorhabditis elegans
Category: Metabolite Pathway / Metabolic

Summary
Cardiolipin (CL) is an important component of the inner mitochondrial membrane where it constitutes about 20% of the total lipid composition. It is essential for the optimal function of numerous enzymes that are involved in mitochondrial energy metabolism (Wikipedia). Cardiolipin biosynthesis occurs mainly in the mitochondria, but there also exists an alternative synthesis route for CDP-diacylglycerol that takes place in the endoplasmic reticulum. This second route may supplement this pathway. All membrane-localized enzymes are coloured dark green in the image. First, dihydroxyacetone phosphate (or glycerone phosphate) from glycolysis is used by the cytosolic enzyme glycerol-3-phosphate dehydrogenase [NAD(+)] to synthesize sn-glycerol 3-phosphate. Second, the mitochondrial outer membrane enzyme glycerol-3-phosphate acyltransferase esterifies an acyl-group to the sn-1 position of sn-glycerol 3-phosphate to form 1-acyl-sn-glycerol 3-phosphate (lysophosphatidic acid or LPA). Third, the enzyme 1-acyl-sn-glycerol-3-phosphate acyltransferase converts LPA into phosphatidic acid (PA or 1,2-diacyl-sn-glycerol 3-phosphate) by esterifying an acyl-group to the sn-2 position of the glycerol backbone. PA is then transferred to the inner mitochondrial membrane to continue cardiolipin synthesis. Fourth, magnesium-dependent phosphatidate cytidylyltransferase catalyzes the conversion of PA into CDP-diacylglycerol. Fifth, CDP-diacylglycerol--glycerol-3-phosphate 3-phosphatidyltransferase synthesizes phosphatidylglycerophosphate (PGP). Sixth, phosphatidylglycerophosphatase and protein-tyrosine phosphatase dephosphorylates PGP to form phosphatidylglycerol (PG). Last, cardiolipin synthase catalyzes the synthesis of cardiolipin by transferring a phosphatidyl group from a second CDP-diacylglycerol to PG.

Proteins
Probable glycerol-3-phosphate dehydrogenase 2 (gpdh-2, P34517); Probable cardiolipin synthase (CMP-forming) (crls-1, O01916); Uncharacterized protein (F13D11.3, Q19388); CDP-diacylglycerol--glycerol-3-phosphate 3-phosphatidyltransferase (pgs-1, Q9BL79); Phosphatidate cytidylyltransferase (cdgs-1, P53439); Putative 1-acyl-sn-glycerol-3-phosphate acyltransferase acl-1 (acl-1, Q93841); Probable glycerol-3-phosphate acyltransferase, mitochondrial (acl-6, Q22949)

Metabolites
CDP-DG(18:1(9Z)/20:3(5Z,8Z,11Z)); CDP-DG(20:4(8Z,11Z,14Z,17Z)/20:4(8Z,11Z,14Z,17Z)); CL(18:1(9Z)/20:3(5Z,8Z,11Z)/20:4(8Z,11Z,14Z,17Z)/20:4(8Z,11Z,14Z,17Z)); Coenzyme A; Cytidine monophosphate; Cytidine triphosphate; Dihydroxyacetone phosphate; Glycerol 3-phosphate; Hydrogen Ion; LPA(18:1(9Z)/0:0); Meadoyl-CoA; NAD; NADH; Oleoyl-CoA; PA(18:1(9Z)/20:3(5Z,8Z,11Z)); PG(18:1(9Z)/20:3(5Z,8Z,11Z)); PGP(18:1(9Z)/20:3(5Z,8Z,11Z)); Phosphate; Pyrophosphate; Water

Reactions
1. NADH + Dihydroxyacetone phosphate + Hydrogen Ion => NAD + Glycerol 3-phosphate; enzyme: Glycerol-3-phosphate dehydrogenase [NAD(+)], cytoplasmic (gpdh-2)
2. Oleoyl-CoA + Glycerol 3-phosphate => Coenzyme A + LPA(18:1(9Z)/0:0); enzyme: Probable glycerol-3-phosphate acyltransferase, mitochondrial (acl-6)
3. LPA(18:1(9Z)/0:0) + Meadoyl-CoA => Coenzyme A + PA(18:1(9Z)/20:3(5Z,8Z,11Z)); enzyme: Putative 1-acyl-sn-glycerol-3-phosphate acyltransferase acl-1 (acl-1)
4. Transport: PA(18:1(9Z)/20:3(5Z,8Z,11Z)) [Mitochondrial Outer Membrane] => PA(18:1(9Z)/20:3(5Z,8Z,11Z)) [Mitochondrial Inner Membrane]
5. PA(18:1(9Z)/20:3(5Z,8Z,11Z)) + Cytidine triphosphate => CDP-DG(18:1(9Z)/20:3(5Z,8Z,11Z)) + Pyrophosphate; enzyme: Phosphatidate cytidylyltransferase (cdgs-1); EC 2.7.7.41
6. CDP-DG(18:1(9Z)/20:3(5Z,8Z,11Z)) + Glycerol 3-phosphate => Cytidine monophosphate + PGP(18:1(9Z)/20:3(5Z,8Z,11Z)); enzyme: CDP-diacylglycerol--glycerol-3-phosphate 3-phosphatidyltransferase (pgs-1); EC 2.7.8.5
7. Water + PGP(18:1(9Z)/20:3(5Z,8Z,11Z)) => PG(18:1(9Z)/20:3(5Z,8Z,11Z)) + Phosphate; enzyme: Uncharacterized protein (F13D11.3)
8. PG(18:1(9Z)/20:3(5Z,8Z,11Z)) + CDP-DG(20:4(8Z,11Z,14Z,17Z)/20:4(8Z,11Z,14Z,17Z)) => Cytidine monophosphate + CL(18:1(9Z)/20:3(5Z,8Z,11Z)/20:4(8Z,11Z,14Z,17Z)/20:4(8Z,11Z,14Z,17Z)); enzyme: Probable cardiolipin synthase (CMP-forming) (crls-1)

Linked pathways
Glycolysis via Dihydroxyacetone phosphate

References
PMID 22409430, PMID 28978773, PMID 26121959, PMID 7906398, PMID 9851916, PMID 24449268